Transport, ABC system in an organism or community that the file does not name
Subsystem of SRR9222072.asm1 (Gibbons-Lab/2021_microbiome_course_data), a genome-scale metabolic model of an organism or community that the file does not name. It holds 19 reactions and 10 genes.
The model file names no subsystems; reactions are grouped by the subsystem or pathway that their identifiers have in BiGG, VMH, KEGG or MetaCyc, so a group may be only a fragment of its pathway.

reaction | equation | compartment | EC | gene rule | PMID
4ABUTabcpp: GABA transport via ABC system  periplasm | 4-Aminobutanoate [periplasm] + ATP [cytosol] + H2O [cytosol] -> 4-Aminobutanoate [cytosol] + ADP [cytosol] + H+ [cytosol] + Phosphate [cytosol] | several | - | k79_105_30 and k79_121_23 | -
ALAGLUabcpp: L Alaninylglutamate  LalaLglu  transport via ABC system  periplasm | L-alanine-L-glutamate [periplasm] + ATP [cytosol] + H2O [cytosol] -> L-alanine-L-glutamate [cytosol] + ADP [cytosol] + H+ [cytosol] + Phosphate [cytosol] | several | - | (k79_83_18 and k79_83_19 and k79_83_20 and k79_83_21) or (k79_117_59 and k79_83_18 and k79_83_19 and k79_83_20 and k79_83_21) or (k79_70_21 and k79_83_18 and k79_83_19 and k79_83_20 and k79_83_21) | -
ALAHISabcpp: L Alaninylhistidine  Ala His  transport via ABC system  periplasm | L alaninylhistidine [periplasm] + ATP [cytosol] + H2O [cytosol] -> ADP [cytosol] + L alaninylhistidine [cytosol] + H+ [cytosol] + Phosphate [cytosol] | several | - | (k79_83_18 and k79_83_19 and k79_83_20 and k79_83_21) or (k79_117_59 and k79_83_18 and k79_83_19 and k79_83_20 and k79_83_21) or (k79_70_21 and k79_83_18 and k79_83_19 and k79_83_20 and k79_83_21) | -
ALALEUabcpp: L Alaninylleucine  Ala Leu  transport via ABC system  periplasm | L alaninylleucine [periplasm] + ATP [cytosol] + H2O [cytosol] -> ADP [cytosol] + L alaninylleucine [cytosol] + H+ [cytosol] + Phosphate [cytosol] | several | - | (k79_83_18 and k79_83_19 and k79_83_20 and k79_83_21) or (k79_117_59 and k79_83_18 and k79_83_19 and k79_83_20 and k79_83_21) or (k79_70_21 and k79_83_18 and k79_83_19 and k79_83_20 and k79_83_21) | -
ALATHRabcpp: L Alaninylthreonine  Ala thr  transport via ABC system  periplasm | L alaninylthreonine [periplasm] + ATP [cytosol] + H2O [cytosol] -> ADP [cytosol] + L alaninylthreonine [cytosol] + H+ [cytosol] + Phosphate [cytosol] | several | - | (k79_83_18 and k79_83_19 and k79_83_20 and k79_83_21) or (k79_117_59 and k79_83_18 and k79_83_19 and k79_83_20 and k79_83_21) or (k79_70_21 and k79_83_18 and k79_83_19 and k79_83_20 and k79_83_21) | -
ALATRPabcpp: L Alaninyltryptophan  Ala Trp  transport via ABC system  periplasm | L alaninyltryptophan [periplasm] + ATP [cytosol] + H2O [cytosol] -> ADP [cytosol] + L alaninyltryptophan [cytosol] + H+ [cytosol] + Phosphate [cytosol] | several | - | (k79_83_18 and k79_83_19 and k79_83_20 and k79_83_21) or (k79_117_59 and k79_83_18 and k79_83_19 and k79_83_20 and k79_83_21) or (k79_70_21 and k79_83_18 and k79_83_19 and k79_83_20 and k79_83_21) | -
CARNabcpp: Carnosine transport via ABC system  periplasm | ATP [cytosol] + L-Carnosine [periplasm] + H2O [cytosol] -> ADP [cytosol] + L-Carnosine [cytosol] + H+ [cytosol] + Phosphate [cytosol] | several | - | (k79_83_18 and k79_83_19 and k79_83_20 and k79_83_21) or (k79_117_59 and k79_83_18 and k79_83_19 and k79_83_20 and k79_83_21) or (k79_70_21 and k79_83_18 and k79_83_19 and k79_83_20 and k79_83_21) | -
GLYGLNabcpp: L Glycinylglutamine  Gly Gln  transport via ABC system  periplasm | ATP [cytosol] + L glycinylglutamine [periplasm] + H2O [cytosol] -> ADP [cytosol] + L glycinylglutamine [cytosol] + H+ [cytosol] + Phosphate [cytosol] | several | - | (k79_83_18 and k79_83_19 and k79_83_20 and k79_83_21) or (k79_117_59 and k79_83_18 and k79_83_19 and k79_83_20 and k79_83_21) or (k79_70_21 and k79_83_18 and k79_83_19 and k79_83_20 and k79_83_21) | -
GLYGLUabcpp: L Glycinylglutamate  Gly Glu  transport via ABC system  periplasm | ATP [cytosol] + L glycinylglutamate [periplasm] + H2O [cytosol] -> ADP [cytosol] + L glycinylglutamate [cytosol] + H+ [cytosol] + Phosphate [cytosol] | several | - | (k79_83_18 and k79_83_19 and k79_83_20 and k79_83_21) or (k79_117_59 and k79_83_18 and k79_83_19 and k79_83_20 and k79_83_21) or (k79_70_21 and k79_83_18 and k79_83_19 and k79_83_20 and k79_83_21) | -
GLYGLYabcpp: L Glycinilglycine  Gly Gly  transport via ABC system  periplasm | ATP [cytosol] + Glycylglycine [periplasm] + H2O [cytosol] -> ADP [cytosol] + Glycylglycine [cytosol] + H+ [cytosol] + Phosphate [cytosol] | several | - | (k79_83_18 and k79_83_19 and k79_83_20 and k79_83_21) or (k79_117_59 and k79_83_18 and k79_83_19 and k79_83_20 and k79_83_21) or (k79_70_21 and k79_83_18 and k79_83_19 and k79_83_20 and k79_83_21) | -
GLYMETabcpp: L Glycinylmethionine  Gly Met  transport via ABC system  periplasm | ATP [cytosol] + L Glycinylmethionine [periplasm] + H2O [cytosol] -> ADP [cytosol] + L Glycinylmethionine [cytosol] + H+ [cytosol] + Phosphate [cytosol] | several | - | (k79_83_18 and k79_83_19 and k79_83_20 and k79_83_21) or (k79_117_59 and k79_83_18 and k79_83_19 and k79_83_20 and k79_83_21) or (k79_70_21 and k79_83_18 and k79_83_19 and k79_83_20 and k79_83_21) | -
GLYPHEabcpp: L Glycinilphenylalanin  Gly Phe  transport via ABC system  periplasm | ATP [cytosol] + Glycylphenylalanine [periplasm] + H2O [cytosol] -> ADP [cytosol] + Glycylphenylalanine [cytosol] + H+ [cytosol] + Phosphate [cytosol] | several | - | (k79_83_18 and k79_83_19 and k79_83_20 and k79_83_21) or (k79_117_59 and k79_83_18 and k79_83_19 and k79_83_20 and k79_83_21) or (k79_70_21 and k79_83_18 and k79_83_19 and k79_83_20 and k79_83_21) | -
GLYSERabcpp: L Glycinylserine  Gly Ser  transport via ABC system  periplasm | ATP [cytosol] + L glycinylserine [periplasm] + H2O [cytosol] -> ADP [cytosol] + L glycinylserine [cytosol] + H+ [cytosol] + Phosphate [cytosol] | several | - | (k79_83_18 and k79_83_19 and k79_83_20 and k79_83_21) or (k79_117_59 and k79_83_18 and k79_83_19 and k79_83_20 and k79_83_21) or (k79_70_21 and k79_83_18 and k79_83_19 and k79_83_20 and k79_83_21) | -
HISGLYabcpp: L Histidinylglycine  His Gly  transport via ABC system  periplasm | ATP [cytosol] + H2O [cytosol] + L histidinylglycine [periplasm] -> ADP [cytosol] + H+ [cytosol] + L histidinylglycine [cytosol] + Phosphate [cytosol] | several | - | (k79_83_18 and k79_83_19 and k79_83_20 and k79_83_21) or (k79_117_59 and k79_83_18 and k79_83_19 and k79_83_20 and k79_83_21) or (k79_70_21 and k79_83_18 and k79_83_19 and k79_83_20 and k79_83_21) | -
HISHISabcpp: L Histidinylhistidine  His His  transport via ABC system  periplasm | ATP [cytosol] + H2O [cytosol] + L histidinylhistidine [periplasm] -> ADP [cytosol] + H+ [cytosol] + L histidinylhistidine [cytosol] + Phosphate [cytosol] | several | - | (k79_83_18 and k79_83_19 and k79_83_20 and k79_83_21) or (k79_117_59 and k79_83_18 and k79_83_19 and k79_83_20 and k79_83_21) or (k79_70_21 and k79_83_18 and k79_83_19 and k79_83_20 and k79_83_21) | -
LEULEUabcpp: L leucylleucine  leuleu  transport via ABC system  periplasm | ATP [cytosol] + H2O [cytosol] + Leucylleucine [periplasm] -> ADP [cytosol] + H+ [cytosol] + Leucylleucine [cytosol] + Phosphate [cytosol] | several | - | (k79_83_18 and k79_83_19 and k79_83_20 and k79_83_21) or (k79_117_59 and k79_83_18 and k79_83_19 and k79_83_20 and k79_83_21) or (k79_70_21 and k79_83_18 and k79_83_19 and k79_83_20 and k79_83_21) | -
PACALtabcpp: Phenylacetaldehyde transport via ABC system  periplasm | ATP [cytosol] + H2O [cytosol] + Phenylacetaldehyde [periplasm] -> ADP [cytosol] + H+ [cytosol] + Phenylacetaldehyde [cytosol] + Phosphate [cytosol] | several | - | k79_70_2 | -
PEAtabcpp: Phenyl ethylamine transport via ABC system  periplasm | ATP [cytosol] + H2O [cytosol] + Phenethylamine [periplasm] -> ADP [cytosol] + H+ [cytosol] + Phenethylamine [cytosol] + Phosphate [cytosol] | several | - | k79_70_2 | -
UREAabcpp: Urea transport via ABC system (periplasm) | ATP [cytosol] + H2O [cytosol] + Urea [periplasm] -> ADP [cytosol] + H+ [cytosol] + Phosphate [cytosol] + Urea [cytosol] | several | - | k79_104_157 | -

Genes: k79_105_30, k79_121_23, k79_83_18, k79_83_19, k79_83_20, k79_83_21, k79_117_59, k79_70_21, k79_70_2, k79_104_157